One subsystem of Bacillus_sp._bc15_proteins_newids (pranjan77/syncom_tests), a genome-scale metabolic model of Bacillus sp. bc15: 5 reactions and 3 genes.
The model file names no subsystems; reactions are grouped by the subsystem or pathway that their identifiers have in BiGG, VMH, KEGG or MetaCyc, so a group may be only a fragment of its pathway.

reaction | equation | compartment | EC | gene rule | PMID
DGTP:pyruvate 2-O-phosphotransferase, cytosol | DGDP + H+ + Phosphoenolpyruvate → DGTP + Pyruvate | cytosol | 2.7.1.40 | Bacillus_sp__bc15_BUA87_RS08170 | -
ANTDR | ATP + Reduced FMN → DATP + FMN C17H19N4O9P + H2O | cytosol | - | Bacillus_sp__bc15_BUA87_RS21705 | -
ATAH_1 | Allantoate + H2O ⇌ (-)-Ureidoglycolate + Urea | cytosol | - | - | -
Nucleoside diphosphate kinase  ATPIDP | ATP + IDP ⇌ ADP + ITP | cytosol | 2.7.4.6 | Bacillus_sp__bc15_BUA87_RS10010 | -
RNTR2_2 | Reduced FMN + GTP → DGTP + FMN C17H19N4O9P + H2O | cytosol | - | Bacillus_sp__bc15_BUA87_RS21705 | -

Genes: Bacillus_sp__bc15_BUA87_RS08170, Bacillus_sp__bc15_BUA87_RS21705, Bacillus_sp__bc15_BUA87_RS10010

Subsystem: Purine metabolism